De Novo Triacylglycerol Biosynthesis TG(20:3(5Z,8Z,11Z)/22:4(7Z,10Z,13Z,16Z)/22:4(7Z,10Z,13Z,16Z)) (SMP0076675, PW077691)

Organism: Bos taurus
Category: Metabolic

Summary:
A triglyceride (TG, triacylglycerol, TAG, or triacylglyceride) is an ester derived from glycerol and three fatty acids. Triglycerides are the main constituents of body fat in humans and other animals, as well as vegetable fat. They are also present in the blood to enable the bidirectional transference of adipose fat and blood glucose from the liver, and are a major component of human skin oils (Wikipedia). De novo biosynthesis of triglycerides is also known as the phosphatidic acid pathway, and it is mainly associated with the liver and adipose tissue. All membrane-localized enzymes are coloured dark green in the image. First, dihydroxyacetone phosphate (or glycerone phosphate) from glycolysis is used by the cytosolic enzyme glycerol-3-phosphate dehydrogenase [NAD(+)] to synthesize sn-glycerol 3-phosphate. Second, the mitochondrial outer membrane enzyme glycerol-3-phosphate acyltransferase esterifies an acyl-group to the sn-1 position of sn-glycerol 3-phosphate to form 1-acyl-sn-glycerol 3-phosphate (lysophosphatidic acid or LPA). The next three steps are localized to the endoplasmic reticulum membrane. The enzyme 1-acyl-sn-glycerol-3-phosphate acyltransferase converts LPA into phosphatidic acid (1,2-diacyl-sn-glycerol 3-phosphate) by esterifying an acyl-group to the sn-2 position of the glycerol backbone. Next, magnesium-dependent phosphatidate phosphatase catalyzes the conversion of phosphatidic acid into diacylglycerol. Last, the enzyme diacylglycerol O-acyltransferase synthesizes triacylglycerol from diacylglycerol and a fatty acyl-CoA.

Reactions:
1. NADH + Dihydroxyacetone phosphate + Hydrogen Ion => NAD + Glycerol 3-phosphate; catalyst: Glycerol-3-phosphate dehydrogenase [NAD(+)], cytoplasmic (GPD1)
2. Meadoyl-CoA + Glycerol 3-phosphate => Coenzyme A + LPA(20:3(5Z,8Z,11Z)/0:0); catalyst: Dihydroxyacetone phosphate acyltransferase (GNPAT)
3. Transport: LPA(20:3(5Z,8Z,11Z)/0:0) [Mitochondrial Outer Membrane] => LPA(20:3(5Z,8Z,11Z)/0:0) [Endoplasmic Reticulum Membrane]
4. LPA(20:3(5Z,8Z,11Z)/0:0) + Adrenoyl-CoA => Coenzyme A + PA(20:3(5Z,8Z,11Z)/22:4(7Z,10Z,13Z,16Z)); catalyst: 1-acyl-sn-glycerol-3-phosphate acyltransferase alpha (AGPAT1)
5. Water + PA(20:3(5Z,8Z,11Z)/22:4(7Z,10Z,13Z,16Z)) => DG(20:3(5Z,8Z,11Z)/22:4(7Z,10Z,13Z,16Z)/0:0) + Phosphate; catalyst: Lipin 1 (LPIN1)
6. DG(20:3(5Z,8Z,11Z)/22:4(7Z,10Z,13Z,16Z)/0:0) + Adrenoyl-CoA => Coenzyme A + TG(20:3(5Z,8Z,11Z)/22:4(7Z,10Z,13Z,16Z)/22:4(7Z,10Z,13Z,16Z)); catalyst: Diacylglycerol O-acyltransferase 1 (DGAT1)

Linked pathways:
Glycolysis via Dihydroxyacetone phosphate

Proteins:
Glycerol-3-phosphate dehydrogenase [NAD(+)], cytoplasmic (GPD1, Q5EA88); Dihydroxyacetone phosphate acyltransferase (GNPAT, A4IF87); Lipin 1 (LPIN1, E1BPE8); Diacylglycerol O-acyltransferase 1 (DGAT1, Q8MK44); 1-acyl-sn-glycerol-3-phosphate acyltransferase alpha (AGPAT1, Q95JH2)

Metabolites:
Adrenoyl-CoA; Coenzyme A; DG(20:3(5Z,8Z,11Z)/22:4(7Z,10Z,13Z,16Z)/0:0); Dihydroxyacetone phosphate; Glycerol 3-phosphate; Hydrogen Ion; LPA(20:3(5Z,8Z,11Z)/0:0); Meadoyl-CoA; NAD; NADH; PA(20:3(5Z,8Z,11Z)/22:4(7Z,10Z,13Z,16Z)); Phosphate; TG(20:3(5Z,8Z,11Z)/22:4(7Z,10Z,13Z,16Z)/22:4(7Z,10Z,13Z,16Z)); Water